One subsystem of Lactobacillus sakei strain FLEC01 (Tjmoutinho/Lactobacillus), a genome-scale metabolic model of Latilactobacillus sakei: 17 reactions and 4 genes.
The model file names no subsystems; reactions are grouped by the subsystem or pathway that their identifiers have in BiGG, VMH, KEGG or MetaCyc, so a group may be only a fragment of its pathway.

- O2 + 2 H+ + CoproporphyrinogenIII ⇌ 2 H2O + 2 CO2 + ProtoporphyrinogenIX in the cytosol. Coproporphyrinogen:oxygen oxidoreductase(decarboxylating) (EC 1.3.3.3), encoded by 1599__SBML_DOTESBML_DOT__peg_._1247.
- 2 H2O + 2 ATP + 2 L-Glutamine + Cobyrinate ⇌ 2 ADP + 2 Phosphate + 2 L-Glutamate + 2 H+ + Cob(II)yrinate diamide in the cytosol. cobyrinate:L-glutamine amido-ligase (ADP-forming) (EC 6.3.5.11), encoded by 1599__SBML_DOTESBML_DOT__peg_._112.
- ATP + L-Glutamate + tRNA-Glu → PPi + AMP + H+ + L-Glutamyl-tRNA-Glu in the cytosol. L-Glutamate:tRNA(Glu) ligase (AMP-forming) (EC 6.1.1.17, 6.1.1.24), encoded by 1599__SBML_DOTESBML_DOT__peg_._315.
- ATP + H+ + Cobinamide → Triphosphate + Adenosyl cobinamide in the cytosol. ATP:cobinamide Cobeta-adenosyltransferase (EC 2.5.1.17), no gene assigned.
- ATP + Adenosyl cobinamide ⇌ ADP + H+ + Adenosyl cobinamide phosphate in the cytosol. Adenosyl cobinamide kinase (EC 2.7.1.156), encoded by 1599__SBML_DOTESBML_DOT__peg_._1883.
- GTP + Adenosyl cobinamide ⇌ GDP + H+ + Adenosyl cobinamide phosphate in the cytosol. rxn04413 (EC 2.7.1.156), encoded by 1599__SBML_DOTESBML_DOT__peg_._1883.
- GTP + Adenosyl cobinamide phosphate → PPi + H+ + Adenosylcobinamide-GDP in the cytosol. Adenosyl cobinamide phosphate guanyltransferase (EC 2.7.7.62), no gene assigned.
- alpha-Ribazole + Adenosylcobinamide-GDP → H+ + GMP + Calomide in the cytosol. Adenosylcobalamin 5'-phosphate synthase (EC 2.7.8.26), no gene assigned.
- Heme + 2 H+ → Protoporphyrin + Fe2+ in the cytosol. protoheme ferro-lyase (protoporphyrin-forming) (EC 4.99.1.1), no gene assigned.
- 6 H2O + 2 Protoporphyrin → 3 O2 + 2 ProtoporphyrinogenIX in the cytosol. Protoporphyrinogen-IX:oxygen oxidoreductase (EC 1.3.3.4), no gene assigned.
- Sirohydrochlorin + Fe2+ → 2 H+ + Siroheme in the cytosol. S-Adenosyl-L-methionine:uroporphyrin-III C-methyltransferase (EC 4.99.1.4), no gene assigned.
- 4 CO2 + CoproporphyrinogenIII → 4 H+ + UroporphyrinogenIII in the cytosol. Uroporphyrinogen-III carboxy-lyase (EC 4.1.1.37), no gene assigned.
- 2 S-Adenosyl-L-methionine + UroporphyrinogenIII → 2 S-Adenosyl-homocysteine + H+ + Precorrin 2 in the cytosol. S-Adenosyl-L-methionine:uroporphyrin-III C-methyltransferase (EC 2.1.1.107), no gene assigned.
- NAD + Precorrin 2 → NADH + 2 H+ + Sirohydrochlorin in the cytosol. S-Adenosyl-L-methionine:uroporphyrin-III C-methyltransferase (EC 1.3.1.76), no gene assigned.
- Nicotinate ribonucleotide + Dimethylbenzimidazole → H+ + Niacin + alpha-Ribazole 5'-phosphate in the cytosol. Nicotinate-nucleotide:dimethylbenzimidazole phospho-D-ribosyltransferase (EC 2.4.2.21), no gene assigned.
- H2O + alpha-Ribazole 5'-phosphate → Phosphate + alpha-Ribazole in the cytosol. alpha-ribazole 5-phosphate phosphatase (EC 3.1.3.73), no gene assigned.
- 2 H2O + 4 fe3 → O2 + 4 H+ + 4 Fe2+ in the cytosol. Fe(II):oxygen oxidoreductase (EC 1.16.3.1), no gene assigned.

Subsystem: Porphyrin and chlorophyll metabolism